AGORA2 Shigella flexneri 2a str 2457T: Vitamin B2 metabolism
Organism: Shigella flexneri 2a str 2457T
14 reactions and 13 genes.

- D-ribulose 5-phosphate(2-) → 3,4-dihydroxy-2-butanone 4-phosphate + Formate + H+ in the cytosol. 3,4-Dihydroxy-2-butanone-4-phosphate synthase (EC 4.1.99.12), encoded by 198215.9.3624_6.peg.
- 4-(1-D-Ribitylamino)-5-aminouracil + 3,4-dihydroxy-2-butanone 4-phosphate → 6,7-Dimethyl-8-(1-D-ribityl)lumazine + 2 H2O + phosphate in the cytosol. riboflavin synthase (EC 2.5.1.9), encoded by 198215.9.4599_8.peg.
- 2 6,7-Dimethyl-8-(1-D-ribityl)lumazine → 4-(1-D-Ribitylamino)-5-aminouracil + Riboflavin in the cytosol. riboflavin synthase (EC 2.5.1.9), encoded by 198215.9.2534_10.peg.
- ATP + Riboflavin → ADP + FMN + H+ in the cytosol. Riboflavin Kinase (EC 2.7.1.26), encoded by 198215.9.4958_19_17.peg.
- ATP + FMN + H+ → FAD + Diphosphate in the cytosol. FMN Adenylyltransferase (EC 2.7.7.2), encoded by 198215.9.4958_19_17.peg.
- FMN + H+ + NADH → Reduced FMN + NAD+ in the cytosol. FMN reductase (EC 1.5.1.29), encoded by S_RS05220.
- 2,5-Diamino-6-(ribosylamino)-4-(3H)-pyrimidinone 5-phosphate + H2O + H+ → 5-Amino-6-(5-phosphoribosylamino)uracil + Ammonium in the cytosol. diaminohydroxyphosphoribosylaminopryrimidine deaminase (25drapp) (EC 3.5.4.26), encoded by 198215.9.4600_2_5.peg.
- 5-Amino-6-(5-phosphoribosylamino)uracil + H+ + NADPH → 5-Amino-6-(5-phosphoribitylamino)uracil + NADP+ in the cytosol. 5-amino-6-(5-phosphoribosylamino)uracil reductase (EC 1.1.1.193), encoded by 198215.9.4600_2_5.peg.
- 5-Amino-6-(5-phosphoribitylamino)uracil + H2O → 4-(1-D-Ribitylamino)-5-aminouracil + phosphate in the cytosol. pyrimidine phosphatase (EC 3.1.3.-), no gene assigned.
- 4 Fe2+ + 4 H+ + O2 → 4 Fe3+ + 2 H2O in the cytosol. Ferroxidase (EC 1.16.3.1), encoded by S_RS04200.
- GTP + 3 H2O → 2,5-Diamino-6-hydroxy-4-(5-phosphoribosylamino)-pyrimidine + Formate + 2 H+ + Diphosphate in the cytosol. GTP cyclohydrolase II (EC 3.5.4.25), encoded by 198215.9.2059.peg.
- 2,5-Diamino-6-hydroxy-4-(5-phosphoribosylamino)-pyrimidine + H2O + H+ → 5-Amino-6-(5-phosphoribosylamino)uracil + Ammonium in the cytosol. diaminohydroxyphosphoribosylaminopyrimidine deaminase (EC 3.5.4.26), encoded by S_RS01880 and S_RS01880.
- ATP + GTP → AMP + Guanosine 3-diphosphate 5-triphosphate + H+ in the cytosol. GTP diphosphokinase (EC 2.7.6.5), encoded by S_RS15625 or S_RS21265.
- H2O + NMN → phosphate + N-Ribosylnicotinamide in the cytosol. 5-Nucleotidase (dTMP) (EC 3.1.3.35, 3.1.3.5, 3.1.3.89), encoded by S_RS02275 or S_RS18620.

Genes: 198215.9.4600_2_5.peg, 198215.9.3624_6.peg, S_RS01880, S_RS04200, 198215.9.4958_19_17.peg, S_RS05220, 198215.9.2059.peg, S_RS15625, S_RS21265, S_RS02275, S_RS18620, 198215.9.4599_8.peg, 198215.9.2534_10.peg